Aminoacyl-tRNA biosynthesis in Lactococcus garvieae (strain ATCC 49156 / DSM 6783 / NCIMB 13208 / YT-3)
Subsystem of Path2Models BMID000000141281, a genome-scale metabolic model of Lactococcus garvieae (strain ATCC 49156 / DSM 6783 / NCIMB 13208 / YT-3). It holds 26 reactions and 46 genes.
The model assigns no subsystems; reactions are grouped by the KEGG pathway of their KEGG reaction, so a group may be only a fragment of its pathway. Arrows are two-way because the pipeline did not curate directions.

reaction | equation | compartment | EC | gene rule | PMID
10-Formyltetrahydrofolate:L-methionyl-tRNA N-formyltransferase | (6S)-5,6,7,8-tetrahydrofolate + N-formylmethionyl-tRNA(fMet) ⇌ 10-formyltetrahydrofolate(2-) + Met-tRNA(Met) | intracellular | 2.1.2.9 | LCGT_1629 | -
L-Methionine:tRNAMet ligase (AMP-forming) | H(+) + diphosphate(3-) + AMP + Met-tRNA(Met) ⇌ ATP + L-methionine zwitterion + tRNA(Met) | intracellular | 6.1.1.10 | LCGT_0527 | -
L-Cysteine:tRNA(Cys) ligase (AMP-forming) | H(+) + ATP + L-cysteine zwitterion + tRNA(Cys) ⇌ diphosphate(3-) + AMP + L-cysteinyl-tRNA(Cys) | intracellular | 6.1.1.16 | LCGT_1596 or MetaCyc_GH14_1638_MONOMER | -
L-Isoleucine:tRNA(Ile) ligase (AMP-forming) | H(+) + diphosphate(3-) + AMP + L-isoleucyl-tRNA(Ile) ⇌ L-isoleucine zwitterion + ATP + tRNA(Ile) | intracellular | 6.1.1.5 | LCGT_1609 or MetaCyc_GH14_1651_MONOMER | -
L-Asparagine:tRNA(Asn) ligase (AMP-forming) | H(+) + diphosphate(3-) + AMP + Asn-tRNA(Asn) ⇌ L-asparagine zwitterion + ATP + tRNA(Asn) | intracellular | 6.1.1.22 | LCGT_1479 or MetaCyc_GH14_1502_MONOMER | -
L-Aspartate:tRNAAsp ligase (AMP-forming) | ATP + L-aspartate(1-) + tRNA(Asn) ⇌ diphosphate(3-) + AMP + L-aspartyl-tRNA(Asn) | intracellular | 6.1.1.-, 6.1.1.23 | MetaCyc_GH14_1502_MONOMER | -
L-Aspartate:tRNA(Asp) ligase (AMP-forming) | ATP + L-aspartate(1-) + tRNA(Asp) ⇌ diphosphate(3-) + AMP + L-aspartyl-tRNA(Asn) | intracellular | 6.1.1.12, 6.1.1.23 | LCGT_1686 or MetaCyc_GH14_1728_MONOMER | -
Asp-tRNA(Asn):L-glutamine amido-ligase (ADP-forming) | H2O + ATP + L-glutamine zwitterion + L-aspartyl-tRNA(Asn) ⇌ 2 H(+) + ADP + L-glutamate + Asn-tRNA(Asn) + phosphate | intracellular | 6.3.5.6 | LCGT_0078 or LCGT_0079 or LCGT_0080 or MetaCyc_GH14_87_MONOMER or MetaCyc_GH14_88_MONOMER or MetaCyc_GH14_89_MONOMER | -
Glu-tRNA(Gln):L-glutamine amido-ligase(ADP-forming) | H2O + ATP + L-glutamine zwitterion + L-glutamyl-tRNA(Glu) ⇌ 2 H(+) + ADP + L-glutamate + Gln-tRNA(Gln) + phosphate | intracellular | 6.3.5.7 | LCGT_0078 or LCGT_0079 or LCGT_0080 or MetaCyc_GH14_87_MONOMER or MetaCyc_GH14_88_MONOMER or MetaCyc_GH14_89_MONOMER | -
L-Glutamine:tRNA(Gln) ligase (AMP-forming) | H(+) + diphosphate(3-) + AMP + Gln-tRNA(Gln) ⇌ ATP + L-glutamine zwitterion + tRNA(Gln) | intracellular | 6.1.1.18 | - | -
L-Glutamate:tRNA(Gln) ligase (AMP-forming) | H(+) + ATP + tRNA(Gln) + L-glutamate ⇌ diphosphate(3-) + AMP + L-glutamyl-tRNA(Glu) | intracellular | 6.1.1.24 | LCGT_0193 or MetaCyc_GH14_203_MONOMER | -
L-glutamate:tRNA(Glu) ligase (AMP-forming) | ATP + L-glutamate + tRNA(Glu) ⇌ diphosphate(3-) + AMP + L-glutamyl-tRNA(Glu) | intracellular | 6.1.1.17, 6.1.1.24 | LCGT_0193 or MetaCyc_GH14_203_MONOMER | -
L-Histidine:tRNA(His) ligase (AMP-forming) | H(+) + diphosphate(3-) + AMP + L-histidyl-tRNA(His) ⇌ L-histidine zwitterion + ATP + tRNA(His) | intracellular | 6.1.1.21 | LCGT_1687 or MetaCyc_GH14_1729_MONOMER | -
L-Phenylalanine:tRNA(Ala) ligase (AMP-forming) | H(+) + diphosphate(3-) + AMP + L-phenylalanyl-tRNA(Phe) ⇌ ATP + tRNA(Phe) + L-phenylalanine | intracellular | 6.1.1.20 | LCGT_1673 or LCGT_1674 or MetaCyc_GH14_1715_MONOMER | -
L-Arginine:tRNA(Arg) ligase (AMP-forming) | 2 H(+) + diphosphate(3-) + AMP + Arg-tRNA(Arg) ⇌ ATP + L-argininium(1+) + tRNA(Arg) | intracellular | 6.1.1.19 | LCGT_1900 or MetaCyc_GH14_1960_MONOMER | -
glycine:tRNA(Gly) ligase (AMP-forming) | H(+) + diphosphate(3-) + AMP + glycyl-tRNA(Gly) ⇌ glycine + ATP + tRNA(Gly) | intracellular | 6.1.1.14 | LCGT_0783 or LCGT_0784 or MetaCyc_GH14_800_MONOMER or MetaCyc_GH14_801_MONOMER | -
L-Serine:tRNA(Ser) ligase (AMP-forming) | H(+) + diphosphate(3-) + AMP + L-seryl-tRNA(Ser) ⇌ ATP + L-serine + tRNA(Ser) | intracellular | 6.1.1.11 | LCGT_0482 or MetaCyc_GH14_495_MONOMER | -
L-serine:tRNASec ligase (AMP-forming) | H(+) + ATP + L-serine + tRNA(Sec) ⇌ diphosphate(3-) + AMP + L-seryl-tRNA(Sec) | intracellular | 6.1.1.11 | LCGT_0482 or MetaCyc_GH14_495_MONOMER | -
L-Valine:tRNAVal ligase (AMP-forming) | H(+) + diphosphate(3-) + AMP + L-valyl-tRNA(Val) ⇌ L-valine zwitterion + ATP + tRNA(Val) | intracellular | 6.1.1.9 | LCGT_1867 or MetaCyc_GH14_1927_MONOMER | -
L-Alanine:tRNA(Ala) ligase (AMP-forming) | H(+) + diphosphate(3-) + AMP + Ala-tRNA(Ala) ⇌ ATP + L-alanine zwitterion + tRNA(Ala) | intracellular | 6.1.1.7 | LCGT_0470 or MetaCyc_GH14_483_MONOMER | -
L-Lysine:tRNALys ligase (AMP-forming) | H(+) + ATP + L-lysinium(1+) + MNXM95609 ⇌ diphosphate(3-) + AMP + L-lysyl-tRNA(Lys) | intracellular | 6.1.1.6 | LCGT_0249 or MetaCyc_GH14_259_MONOMER | -
L-Leucine:tRNA(Leu) ligase (AMP-forming) | H(+) + diphosphate(3-) + AMP + Leu-tRNA(Leu) ⇌ L-leucine zwitterion + ATP + tRNA(Leu) | intracellular | 6.1.1.4 | LCGT_0691 or MetaCyc_GH14_708_MONOMER | -
L-Threonine:tRNA(Thr) ligase (AMP-forming) | H(+) + diphosphate(3-) + AMP + L-threonyl-tRNA(Thr) ⇌ L-threonine zwitterion + ATP + tRNA(Thr) | intracellular | 6.1.1.3 | LCGT_1653 | -
L-Tryptophan -tRNA(Trp) ligase (AMP-forming) | H(+) + diphosphate(3-) + AMP + L-tryptophyl-tRNA(Trp) ⇌ ATP + tRNA(Trp) + L-tryptophan zwitterion | intracellular | 6.1.1.2 | LCGT_0036 or MetaCyc_GH14_44_MONOMER | -
L-Tyrosine:tRNA(Tyr) ligase (AMP-forming) | H(+) + diphosphate(3-) + AMP + L-tyrosyl-tRNA(Tyr) ⇌ ATP + L-tyrosine zwitterion + tRNA(Tyr) | intracellular | 6.1.1.1 | LCGT_0256 or MetaCyc_GH14_266_MONOMER | -
L-proline:tRNA(Pro) ligase (AMP-forming) | H(+) + diphosphate(3-) + AMP + L-prolyl-tRNA(Pro) ⇌ L-proline + ATP + tRNA(Pro) | intracellular | 6.1.1.15 | LCGT_1830 or MetaCyc_GH14_1886_MONOMER | -

Genes: LCGT_1629, LCGT_1609, MetaCyc_GH14_1651_MONOMER, LCGT_1479, MetaCyc_GH14_1502_MONOMER, LCGT_1687, MetaCyc_GH14_1729_MONOMER, LCGT_1673, LCGT_1674, MetaCyc_GH14_1715_MONOMER, LCGT_1900, MetaCyc_GH14_1960_MONOMER, LCGT_1596, MetaCyc_GH14_1638_MONOMER, LCGT_0783, LCGT_0784, MetaCyc_GH14_800_MONOMER, MetaCyc_GH14_801_MONOMER, LCGT_1686, MetaCyc_GH14_1728_MONOMER, LCGT_0482, MetaCyc_GH14_495_MONOMER, LCGT_0527, LCGT_1867, MetaCyc_GH14_1927_MONOMER, LCGT_0470, MetaCyc_GH14_483_MONOMER, LCGT_0249, MetaCyc_GH14_259_MONOMER, LCGT_0691, MetaCyc_GH14_708_MONOMER, LCGT_1653, LCGT_0036, MetaCyc_GH14_44_MONOMER, LCGT_0256, MetaCyc_GH14_266_MONOMER, LCGT_1830, MetaCyc_GH14_1886_MONOMER, LCGT_0078, LCGT_0079, LCGT_0080, MetaCyc_GH14_87_MONOMER, MetaCyc_GH14_88_MONOMER, MetaCyc_GH14_89_MONOMER, LCGT_0193, MetaCyc_GH14_203_MONOMER